One subsystem of ZS_bin_18_pep (JianfengLiu1/Biohydrogen_GEMs_iMeta), a genome-scale metabolic model of an organism or community that the file does not name: 3 reactions and 1 gene.
The model file names no subsystems; reactions are grouped by the subsystem or pathway that their identifiers have in BiGG, VMH, KEGG or MetaCyc, so a group may be only a fragment of its pathway.

reaction | equation | compartment | EC | gene rule | PMID
Prephenate transaminase | L-Glutamate + H+ + Prephenate <=> L-Arogenate + 2-Oxoglutarate | cytosol | - | - | -
L-Arogenate hydro-lyase | L-Arogenate => CO2 + H2O + L-Phenylalanine | cytosol | 4.2.1.51, 4.2.1.91 | ZS_bin_18_GM000254 | -
Anthranilate synthase 2 | Chorismate + Ammonium => Anthranilate + H2O + H+ + Pyruvate | cytosol | 4.1.3.27 | - | -

Subsystem: Phenylalanine, tyrosine and tryptophan biosynthesis